Reactions with no subsystem in Yarrowia lipolytica (part 1 of 4)
Subsystem of v4.1.2 (Halion1/dFBA-Y.lipo), a genome-scale metabolic model of Yarrowia lipolytica. It holds 668 reactions and 183 genes.

- UDP-D-glucose [cytoplasm] => (1-6)-beta-D-glucan [cell envelope] + H+ [cytoplasm] + UDP [cytoplasm]. 1,6-beta-glucan synthase, encoded by YALI0C14190g. PMID 8321211. Reaction included due to orthology and bidirectional BLAST with S. cerevisiae gene, added by getModelFromHomology
- acyl-CoA + 1-acyl-sn-glycerol 3-phosphate => coenzyme A + phosphatidate in the endoplasmic reticulum membrane. 1-acyl-sn-gylcerol-3-phosphate acyltransferase (EC 2.3.1.51), encoded by YALI0E18964g or YALI0F19514g. Reaction included due to bidirectional BLAST with S. cerevisiae gene, collapsed lipid metabolism
- acyl-CoA + 1-acyl-sn-glycerol 3-phosphate => coenzyme A + phosphatidate in the lipid particle. 1-acyl-sn-gylcerol-3-phosphate acyltransferase (EC 2.3.1.51), encoded by YALI0E18964g or YALI0F10010g or YALI0D17534g. Reaction included due to bidirectional BLAST with S. cerevisiae gene, collapsed lipid metabolism
- 4-amino-4-deoxychorismate => 4-aminobenzoate + H+ + pyruvate in the cytoplasm. 4-aminobenzoate synthase (EC 4.1.3.38), encoded by YALI0D16269g. Reaction included due to orthology with S. cerevisiae gene, added by getModelFromHomology
- 4-aminobenzoate [cytoplasm] <=> 4-aminobenzoate [extracellular]. 4-aminobenzoate transport, no gene assigned. Modeling reaction required for intercellular transport, gene unknown
- 4-aminobenzoate [cytoplasm] <=> 4-aminobenzoate [mitochondrion]. 4-aminobenzoate transport, no gene assigned. Modeling reaction required for intercellular transport, gene unknown
- H+ [extracellular] + pyruvate [extracellular] <=> H+ [cytoplasm] + pyruvate [cytoplasm]. pyruvate transport, encoded by YALI0C15488g or YALI0C21406g or YALI0D20108g or YALI0D24607g or YALI0E32901g. Reaction included due to orthology with S. cerevisiae gene, added by getModelFromHomology
- H+ [cytoplasm] + pyruvate [cytoplasm] => H+ [mitochondrion] + pyruvate [mitochondrion]. pyruvate transport, encoded by YALI0F00264g and YALI0C03223g. PMID 22628558. Reaction included due to orthology with S. cerevisiae gene, added by getModelFromHomology
- 4-diphospho-1D-myo-inositol pentakisphosphate + H2O <=> 2 H+ + myo-inositol hexakisphosphate + phosphate in the cytoplasm. 4PP-IP5 depyrophosphorylation to IP6 (EC 2.7.4.21, 2.7.4.24, 3.6.1.52, 3.6.1.60), encoded by YALI0A04675g or YALI0B13464g. PMID 17412958.
- 6-diphospho-1D-myo-inositol pentakisphosphate + H2O <=> 2 H+ + myo-inositol hexakisphosphate + phosphate in the cytoplasm. 6PP-IP5 depyrophosphorylation to IP6 (EC 2.7.4.21, 2.7.4.24, 3.6.1.52, 3.6.1.60), encoded by YALI0A04675g or YALI0B13464g. PMID 17412958.
- myo-inositol hexakisphosphate [cytoplasm] <=> myo-inositol hexakisphosphate [nucleus]. inositol hexakisphosphate transport, no gene assigned. Modeling reaction required for intercellular transport, gene unknown
- 5-diphospho-1D-myo-inositol pentakisphosphate + H2O => 2 H+ + myo-inositol hexakisphosphate + phosphate in the cytoplasm. 5-diphosphoinositol-1,2,3,4,6-pentakisphosphate diphosphohydrolase (EC 3.6.1.52, 3.6.1.60), encoded by YALI0A04675g. PMID 10419486. Reaction included due to orthology with S. cerevisiae gene, added by getModelFromHomology
- S-methyl-5-thio-alpha-D-ribose 1-phosphate <=> S-methyl-5-thio-D-ribulose 1-phosphate in the cytoplasm. 5-methylthioribose-1-phosphate isomerase, encoded by YALI0A16698g. PMID 14506228. Reaction curated in iYali4.0
- S-methyl-5-thio-D-ribulose 1-phosphate => 5-(methylsulfanyl)-2,3-dioxopentyl phosphate + H2O in the cytoplasm. 5-methylthio-5-deoxy-D-ribulose 1-phosphate dehydratase, encoded by YALI0C20427g. PMID 14506228. Reaction curated in iYali4.0
- 5-diphospho-1D-myo-inositol pentakisphosphate + 2 H+ + phosphate <=> 4,5-bis(diphospho)-1D-myo-inositol tetrakisphosphate + H2O in the cytoplasm. 5PP-IP5 pyrophosphorylation to 4,5-PP2-IP4 (EC 2.7.4.21, 2.7.4.24), encoded by YALI0B13464g. PMID 17412958. Reaction included due to orthology and bidirectional BLAST with S. cerevisiae gene, added by getModelFromHomology
- 5-diphospho-1D-myo-inositol pentakisphosphate + 2 H+ + phosphate <=> 5,6-bis(diphospho)-1D-myo-inositol tetrakisphosphate + H2O in the cytoplasm. 5PP-IP5 pyrophosphorylation to 5,6-PP2-IP4 (EC 2.7.4.21, 2.7.4.24), encoded by YALI0B13464g. PMID 17412958. Reaction included due to orthology and bidirectional BLAST with S. cerevisiae gene, added by getModelFromHomology
- 5,6-bis(diphospho)-1D-myo-inositol tetrakisphosphate + 3 H2O => 6 H+ + myo-inositol 1,3,4,5,6-pentakisphosphate + 3 phosphate in the cytoplasm. diphosphoinositol-1,3,4,6-tetrakisphosphate diphosphohydrolase (EC 3.6.1.52, 3.6.1.60), encoded by YALI0A04675g. PMID 10419486. Reaction included due to orthology with S. cerevisiae gene, added by getModelFromHomology
- myo-inositol 1,3,4,5,6-pentakisphosphate [cytoplasm] <=> myo-inositol 1,3,4,5,6-pentakisphosphate [nucleus]. 1D-myo-inositol 1,3,4,5,6-pentakisphosphate diffusion, no gene assigned. Modeling reaction required for intercellular transport, gene unknown
- 2',3'-cyclic AMP + H+ + H2O => adenosine 2'-phosphate in the cytoplasm. ADP-ribose 2,3-cyclic phosphodiesterase (EC 3.1.4.37), encoded by YALI0A20295g. PMID 10734185. Reaction included due to orthology with S. cerevisiae gene, added by getModelFromHomology
- H2O + 7,8-dihydroneopterin 3'-phosphate => 7,8-dihydroneopterin + phosphate in the cytoplasm. dihydroneopterin monophosphate dephosphorylase (EC 3.6.-.-), encoded by YALI0E33495g. Reaction included due to bidirectional BLAST with S. cerevisiae gene, added by getModelFromHomology
- 7,8-dihydroneopterin [cytoplasm] <=> 7,8-dihydroneopterin [mitochondrion]. dhnpt transport, no gene assigned. Modeling reaction required for intercellular transport, gene unknown
- ethyl acetate + H2O => acetate + ethanol + H+ in the cytoplasm. ethyl acetate-hydrolyzing esterase (EC 3.1.-.-), encoded by YALI0B07227g. PMID 10855721. Reaction included due to orthology with S. cerevisiae gene, added by getModelFromHomology
- acetate [cytoplasm] <=> acetate [extracellular]. acetate transport, encoded by YALI0C23298g or YALI0C23617g or YALI0E12837g or YALI0E27291g or YALI0F13145g or YALI0F16225g. PMID 14968426. Reaction included due to bidirectional BLAST with S. cerevisiae gene, added by getModelFromHomology
- acetate [cytoplasm] <=> acetate [nucleus]. acetate transport, no gene assigned. Modeling reaction required for intercellular transport, gene unknown
- ethanol [cytoplasm] <=> ethanol [extracellular]. ethanol transport, no gene assigned. Modeling reaction required for intercellular transport, gene unknown
- ethanol [cytoplasm] <=> ethanol [mitochondrion]. ethanol transport, mitochondrial, no gene assigned. Modeling reaction required for intercellular transport, gene unknown
- 2 glutathione + hydrogen peroxide <=> glutathione disulfide + 2 H2O in the mitochondrion. glutathione peroxidase, mitochondria, encoded by YALI0F21219g. PMID 12138088. Reaction included due to orthology with S. cerevisiae gene, added by getModelFromHomology
- heme o + NADH + oxygen => H2O + heme a + NAD in the mitochondrion. heme O monooxygenase (EC 1.18.1.6), encoded by YALI0B14839g and YALI0B02222g. PMID 11788607. Reaction included due to orthology with S. cerevisiae gene, added by getModelFromHomology
- heme a [mitochondrion] <=> heme a [cytoplasm]. heme a transport, no gene assigned. Modeling reaction required for intercellular transport, gene unknown
- hydrogen peroxide + TRX1 => 2 H2O + TRX1 disulphide in the cytoplasm. hydrogen peroxide reductase (thioredoxin) (EC 1.11.1.15), encoded by YALI0E31647g and YALI0B15125g. PMID 15210711. Reaction included due to orthology and bidirectional BLAST with S. cerevisiae gene, added by getModelFromHomology, manual curated grRules
- TRX1 disulphide [cytoplasm] <=> TRX1 disulphide [peroxisome]. oxidized thioredoxin transport, no gene assigned. Modeling reaction required for intercellular transport, gene unknown
- hydrogen peroxide + TRX1 => 2 H2O + TRX1 disulphide in the mitochondrion. hydrogen peroxide reductase (thioredoxin) (EC 1.11.1.15), encoded by YALI0F08195g and YALI0F01496g. PMID 10821871. Reaction included due to orthology and bidirectional BLAST with S. cerevisiae gene, added by getModelFromHomology, manual curated grRules
- H2O + isoamyl acetate => acetate + H+ + isoamylol in the cytoplasm. isoamyl acetate-hydrolyzing esterase (EC 3.1.-.-), encoded by YALI0B07227g. PMID 10855721. Reaction included due to orthology with S. cerevisiae gene, added by getModelFromHomology
- isoamylol [cytoplasm] <=> isoamylol [extracellular]. isoamyl alcohol transport, no gene assigned. Modeling reaction required for intercellular transport, gene unknown
- isoamylol [cytoplasm] <=> isoamylol [mitochondrion]. isoamyl alcohol transport, no gene assigned. Modeling reaction required for intercellular transport, gene unknown
- H2O + isobutyl acetate => acetate + H+ + isobutanol in the cytoplasm. isobutyl acetate-hydrolyzing esterase (EC 3.1.-.-), encoded by YALI0B07227g. PMID 10855721. Reaction included due to orthology with S. cerevisiae gene, added by getModelFromHomology
- isobutanol [cytoplasm] <=> isobutanol [extracellular]. isobutyl alcohol transport, no gene assigned. Modeling reaction required for intercellular transport, gene unknown
- isobutanol [cytoplasm] <=> isobutanol [mitochondrion]. isobutyl alcohol transport, no gene assigned. Modeling reaction required for intercellular transport, gene unknown
- H2O + leukotriene A4 <=> (5S,6S)-di-HETE in the cytoplasm. leukotriene A4 hydrolase (EC 3.3.2.6), encoded by YALI0F00396g. PMID 11601994. Reaction included due to bidirectional BLAST with S. cerevisiae gene, added by getModelFromHomology
- H2O + leukotriene A4 <=> (5S,6S)-di-HETE in the nucleus. leukotriene A4 hydrolase (EC 3.3.2.6), encoded by YALI0F00396g. PMID 11601994. Reaction included due to bidirectional BLAST with S. cerevisiae gene, added by getModelFromHomology
- H2O + leukotriene A4 <=> Delta(6)-trans,Delta(8)-cis-leukotriene B4 in the cytoplasm. leukotriene A4 hydrolase (EC 3.3.2.6), encoded by YALI0F00396g. PMID 11601994. Reaction included due to bidirectional BLAST with S. cerevisiae gene, added by getModelFromHomology
- H2O + leukotriene A4 <=> Delta(6)-trans,Delta(8)-cis-leukotriene B4 in the nucleus. leukotriene A4 hydrolase (EC 3.3.2.6), encoded by YALI0F00396g. PMID 11601994. Reaction included due to bidirectional BLAST with S. cerevisiae gene, added by getModelFromHomology
- H2O + leukotriene A4 <=> leukotriene B4 in the cytoplasm. leukotriene A4 hydrolase (EC 3.3.2.6), encoded by YALI0F00396g. PMID 11601994. Reaction included due to bidirectional BLAST with S. cerevisiae gene, added by getModelFromHomology
- H2O + leukotriene A4 <=> leukotriene B4 in the nucleus. leukotriene A4 hydrolase (EC 3.3.2.6), encoded by YALI0F00396g. PMID 11601994. Reaction included due to bidirectional BLAST with S. cerevisiae gene, added by getModelFromHomology
- H+ [cytoplasm] + NADH [cytoplasm] + ubiquinone-6 [mitochondrion] => NAD [cytoplasm] + ubiquinol-6 [mitochondrion]. NADH dehydrogenase, cytosolic/mitochondrial (EC 1.6.5.9), encoded by YALI0F25135g. PMID 9733747. Reaction included due to orthology and bidirectional BLAST with S. cerevisiae gene, added by getModelFromHomology
- H+ + NADH + ubiquinone-6 => NAD + ubiquinol-6 in the mitochondrion. NADH:ubiquinone oxidoreductase (EC 1.6.5.9), encoded by YALI0F25135g. Reaction included due to orthology and bidirectional BLAST with S. cerevisiae gene, added by getModelFromHomology
- H2O + UDP => H+ + phosphate + UMP in the Golgi. nucleoside diphosphatase (EC 3.6.1.42), encoded by YALI0C17941g. Reaction included due to orthology and bidirectional BLAST with S. cerevisiae gene, added by getModelFromHomology
- GDP + H2O => GMP + H+ + phosphate in the Golgi. nucleoside-diphosphatase (GDP), Golgi (EC 3.6.1.42), encoded by YALI0C17941g. Reaction included due to orthology and bidirectional BLAST with S. cerevisiae gene, added by getModelFromHomology
- GDP-alpha-D-mannose [cytoplasm] + GMP [Golgi] => GDP-alpha-D-mannose [Golgi] + GMP [cytoplasm]. GDP-mannose antiport, encoded by YALI0F21791g. PMID 9395539. Reaction included due to bidirectional BLAST with S. cerevisiae gene, added by getModelFromHomology
- GDP-alpha-D-mannose [cytoplasm] <=> GDP-alpha-D-mannose [Golgi]. GDP-alpha-D-mannose transport, no gene assigned. Modeling reaction required for intercellular transport, gene unknown
- GMP + H2O => guanosine + phosphate in the cytoplasm. 5'-nucleotidase (GMP), encoded by YALI0F26785g. PMID 23670538. Reaction included due to orthology with S. cerevisiae gene, added by getModelFromHomology
- guanosine [cytoplasm] => guanosine [mitochondrion]. guanosine transport, no gene assigned. Modeling reaction required for intercellular transport, gene unknown
- ATP [cytoplasm] + H2O [cytoplasm] + taurocholic acid [cytoplasm] => ADP [cytoplasm] + H+ [cytoplasm] + phosphate [cytoplasm] + taurocholic acid [vacuole]. taurcholate via ABC system, encoded by YALI0E14234g. PMID 9182565. Reaction included due to bidirectional BLAST with S. cerevisiae gene, added by getModelFromHomology
- hydrogen peroxide + TRX1 => 2 H2O + TRX1 disulphide in the nucleus. thioredoxin (EC 1.11.1.15), encoded by YALI0E31647g and YALI0E19448g. PMID 12730197. Reaction included due to orthology and bidirectional BLAST with S. cerevisiae gene, added by getModelFromHomology, manual curated grRules
- (R)-mevalonate [extracellular] <=> (R)-mevalonate [cytoplasm]. (R)-mevalonate transport, no gene assigned. PMID 15215118. Modeling reaction required for intercellular transport, gene unknown
- 3-hexaprenyl-4,5-dihydroxybenzoic acid [cytoplasm] <=> 3-hexaprenyl-4,5-dihydroxybenzoic acid [mitochondrion]. 3-hexaprenyl-4,5-dihydroxybenzoate transport, no gene assigned. PMID 11583838. Modeling reaction required for intercellular transport, gene unknown
- gamma-aminobutyrate [extracellular] + H+ [extracellular] => gamma-aminobutyrate [cytoplasm] + H+ [cytoplasm]. 4-aminobutyrate transport, encoded by YALI0A03135g or YALI0A07579g or YALI0A19558g or YALI0B09537g or YALI0D00495g or YALI0D15422g or YALI0D17688g or YALI0E07205g or YALI0F01078g. Reaction included due to orthology and bidirectional BLAST with S. cerevisiae gene, added by getModelFromHomology
- gamma-aminobutyrate [cytoplasm] <=> gamma-aminobutyrate [mitochondrion]. 4-aminobutyrate transport, no gene assigned. Modeling reaction required for intercellular transport, gene unknown
- 5-aminolevulinate [extracellular] + H+ [extracellular] => 5-aminolevulinate [cytoplasm] + H+ [cytoplasm]. 5-aminolevulinate transport, encoded by YALI0A03135g or YALI0A07579g or YALI0A19558g or YALI0D00495g or YALI0D17688g or YALI0E07205g or YALI0F01078g. Reaction included due to orthology and bidirectional BLAST with S. cerevisiae gene, added by getModelFromHomology
- 5-aminolevulinate [cytoplasm] <=> 5-aminolevulinate [mitochondrion]. 5-aminolevulinate transport, no gene assigned. Modeling reaction required for intercellular transport, gene unknown
- 5-formyltetrahydrofolic acid [extracellular] <=> 5-formyltetrahydrofolic acid [cytoplasm]. 5-formyltetrahydrofolic acid transport, no gene assigned. PMID 8573145. Modeling reaction required for intercellular transport, gene unknown
- H+ [extracellular] + 8-amino-7-oxononanoate [extracellular] <=> H+ [cytoplasm] + 8-amino-7-oxononanoate [cytoplasm]. 8-Amino-7-oxononanoate transport, encoded by YALI0F01078g or YALI0A19558g or YALI0E07205g or YALI0D17688g or YALI0A03135g or YALI0D00495g or YALI0E18139g or YALI0A07579g. PMID 10333520. Reaction curated in iYali4.0
- ethyl acetate [cytoplasm] => ethyl acetate [extracellular]. acetic ester transport, no gene assigned. PMID 10653746. Modeling reaction required for intercellular transport, gene unknown
- adenine [extracellular] + H+ [extracellular] => adenine [cytoplasm] + H+ [cytoplasm]. adenine transport, encoded by YALI0D07392g or YALI0F30569g.
- adenine [cytoplasm] <=> adenine [mitochondrion]. adenine transport, no gene assigned. Modeling reaction required for intercellular transport, gene unknown
- adenosine [extracellular] + H+ [extracellular] => adenosine [cytoplasm] + H+ [cytoplasm]. adenosine transport, encoded by YALI0C23342g. PMID 10827169. Reaction included due to orthology with S. cerevisiae gene, added by getModelFromHomology
- ADP [cytoplasm] + ATP [mitochondrion] <=> ADP [mitochondrion] + ATP [cytoplasm]. ADP/ATP transporter, encoded by YALI0A10659g or YALI0D08228g or YALI0F19712g. PMID 22672422, 7003152, 14998997. Reaction included due to bidirectional BLAST with S. cerevisiae gene, added by getModelFromHomology
- ADP [peroxisome] + ATP [cytoplasm] + H+ [peroxisome] => ADP [cytoplasm] + ATP [peroxisome] + H+ [cytoplasm]. ADP/ATP transporter, encoded by YALI0E03058g. Reaction included due to orthology and bidirectional BLAST with S. cerevisiae gene, added by getModelFromHomology
- allantoate [extracellular] => allantoate [cytoplasm]. allantoate uniport, encoded by YALI0C13574g or YALI0C16907g or YALI0D05819g or YALI0D13970g or YALI0F16423g. Reaction included due to bidirectional BLAST with S. cerevisiae gene, added by getModelFromHomology
- allantoin [extracellular] => allantoin [cytoplasm]. allantoin uniport, encoded by YALI0D05621g. Reaction included due to orthology and bidirectional BLAST with S. cerevisiae gene, added by getModelFromHomology
- ammonium [extracellular] <=> ammonium [cytoplasm]. ammonia transport, encoded by YALI0E27203g or YALI0F12925g or YALI0F16896g. PMID 12966084. Reaction included due to orthology and bidirectional BLAST with S. cerevisiae gene, added by getModelFromHomology
- AMP [peroxisome] + ATP [cytoplasm] + H+ [peroxisome] => AMP [cytoplasm] + ATP [peroxisome] + H+ [cytoplasm]. AMP/ATP transporter, encoded by YALI0E03058g. Reaction included due to orthology and bidirectional BLAST with S. cerevisiae gene, added by getModelFromHomology
- H+ [extracellular] + biotin [extracellular] => biotin [cytoplasm] + H+ [cytoplasm]. biotin uptake, encoded by YALI0C00627g or YALI0C17281g or YALI0C17303g. Reaction included due to bidirectional BLAST with S. cerevisiae gene, added by getModelFromHomology
- choline [extracellular] + H+ [extracellular] => choline [cytoplasm] + H+ [cytoplasm]. choline transport, encoded by YALI0A18183g. Reaction included due to orthology and bidirectional BLAST with S. cerevisiae gene, added by getModelFromHomology
- choline [cell envelope] <=> choline [cytoplasm]. choline transport, no gene assigned. Modeling reaction required for intercellular transport, gene unknown
- coenzyme A [cytoplasm] => coenzyme A [mitochondrion]. coenzyme A transport, encoded by YALI0F15433g. PMID 11158296. Reaction included due to orthology and bidirectional BLAST with S. cerevisiae gene, added by getModelFromHomology
- CMP [mitochondrion] + CTP [cytoplasm] + H+ [cytoplasm] => CMP [cytoplasm] + CTP [mitochondrion] + H+ [mitochondrion]. CTP transport, encoded by YALI0F05500g. PMID 16844075. Reaction included due to orthology and bidirectional BLAST with S. cerevisiae gene, added by getModelFromHomology
- CTP [mitochondrion] <=> CTP [mitochondrial membrane]. CTP transport, mitochondrion-mitochondrial membrane, no gene assigned. Modeling reaction required for intercellular transport, gene unknown
- CMP [mitochondrion] + CTP [cytoplasm] + 2 H+ [cytoplasm] => CMP [cytoplasm] + CTP [mitochondrion] + 2 H+ [mitochondrion]. CTP/CMP antiport, encoded by YALI0F05500g. PMID 16194150. Reaction included due to orthology and bidirectional BLAST with S. cerevisiae gene, added by getModelFromHomology
- cytidine [extracellular] + H+ [extracellular] => cytidine [cytoplasm] + H+ [cytoplasm]. cytidine transport, encoded by YALI0C23342g. PMID 10827170. Reaction included due to orthology with S. cerevisiae gene, added by getModelFromHomology
- cytosine [extracellular] + H+ [extracellular] => cytosine [cytoplasm] + H+ [cytoplasm]. cytosine transport, encoded by YALI0D07392g or YALI0F30569g.
- (R)-lactate [extracellular] + H+ [extracellular] <=> (R)-lactate [cytoplasm] + H+ [cytoplasm]. D-lactate transport, encoded by YALI0C15488g or YALI0C21406g or YALI0D20108g or YALI0D24607g or YALI0E32901g.
- (R)-lactate [cytoplasm] + H+ [cytoplasm] => (R)-lactate [mitochondrion] + H+ [mitochondrion]. D-lactate transport, no gene assigned. PMID 14871487. Modeling reaction required for intercellular transport, gene unknown
- episterol [extracellular] <=> episterol [cytoplasm]. episterol transport, encoded by YALI0E14729g or YALI0F17996g or YALI0D25828g or YALI0B02544g or YALI0C20265g or YALI0B12980g. PMID 12077145. Reaction curated in iYali4.0
- episterol [cytoplasm] <=> episterol [endoplasmic reticulum membrane]. episterol transport, cytoplasm-ER membrane, no gene assigned. Modeling reaction required for intercellular transport, gene unknown
- episterol [endoplasmic reticulum membrane] <=> episterol [lipid particle]. episterol transport, ER membrane-lipid particle, no gene assigned. Modeling reaction required for intercellular transport, gene unknown
- ergosterol [extracellular] <=> ergosterol [cytoplasm]. ergosterol transport, encoded by YALI0E14729g or YALI0F17996g or YALI0D25828g or YALI0B02544g or YALI0C20265g or YALI0B12980g. PMID 12077145. Reaction curated in iYali4.0
- ergosterol + UDP-D-glucose => ergosterol 3-beta-D-glucoside + H+ + UDP in the cytoplasm. UDP-glucose:ergosterol glucosyltransferase (EC 2.4.1.173), encoded by YALI0D18403g. PMID 10224056. Reaction included due to orthology and bidirectional BLAST with S. cerevisiae gene, added by getModelFromHomology
- ergosterol [endoplasmic reticulum] <=> ergosterol [cytoplasm]. ergosterol transport, no gene assigned. Modeling reaction required for intercellular transport, gene unknown
- ergosterol [cytoplasm] <=> ergosterol [lipid particle]. ergosterol transport, no gene assigned. Modeling reaction required for intercellular transport, gene unknown
- ergosterol [cytoplasm] <=> ergosterol [cell envelope]. ergosterol transport, no gene assigned. Modeling reaction required for intercellular transport, gene unknown
- ergosterol [cytoplasm] <=> ergosterol [endoplasmic reticulum membrane]. ergosterol transport, cytoplasm-ER membrane, no gene assigned. Modeling reaction required for intercellular transport, gene unknown
- ergosterol [endoplasmic reticulum] <=> ergosterol [endoplasmic reticulum membrane]. ergosterol transport, ER-ER membrane, no gene assigned. Modeling reaction required for intercellular transport, gene unknown
- ethanolamine [extracellular] <=> ethanolamine [cytoplasm]. ethanolamine transport, no gene assigned. PMID 15201274. Modeling reaction required for intercellular transport, gene unknown
- FADH2 [mitochondrion] => FADH2 [cytoplasm]. fadH2 transport, encoded by YALI0A16863g. PMID 8631763. Reaction included due to orthology with S. cerevisiae gene, added by getModelFromHomology
- fecosterol [extracellular] <=> fecosterol [cytoplasm]. fecosterol transport, encoded by YALI0B02544g or YALI0F17996g or YALI0B12980g or YALI0C20265g or YALI0E14729g. PMID 12077145. Reaction curated in iYali4.0
- fecosterol [cytoplasm] <=> fecosterol [endoplasmic reticulum membrane]. fecosterol transport, cytoplasm-ER membrane, no gene assigned. Modeling reaction required for intercellular transport, gene unknown
- fecosterol [endoplasmic reticulum membrane] <=> fecosterol [lipid particle]. fecosterol transport, ER membrane-lipid particle, no gene assigned. Modeling reaction required for intercellular transport, gene unknown
- folate [extracellular] <=> folate [cytoplasm]. folic acid transport, no gene assigned. PMID 15215118. Modeling reaction required for intercellular transport, gene unknown
- glutathione [extracellular] => glutathione [cytoplasm]. glutathione transport, encoded by YALI0C22616g. PMID 10788431. Reaction curated in iYali4.0
- ATP [cytoplasm] + glutathione [cytoplasm] + H2O [cytoplasm] => ADP [cytoplasm] + glutathione [vacuole] + H+ [cytoplasm] + phosphate [cytoplasm]. reduced glutathione via ABC system, encoded by YALI0E25069g or YALI0F12089g. PMID 9729482.
- glutathione [cytoplasm] <=> glutathione [vacuole]. glutathione transport, encoded by YALI0E25069g or YALI0F12089g. PMID 10790694. Reaction included due to orthology with S. cerevisiae gene, added by getModelFromHomology
- 1-(sn-glycero-3-phospho)-1D-myo-inositol [extracellular] <=> 1-(sn-glycero-3-phospho)-1D-myo-inositol [cytoplasm]. glycero-3-phospho-1-inositol transport, encoded by YALI0D08382g. PMID 15145930. Reaction included due to bidirectional BLAST with S. cerevisiae gene, added by getModelFromHomology
- 1-(sn-glycero-3-phospho)-1D-myo-inositol [cell envelope] <=> 1-(sn-glycero-3-phospho)-1D-myo-inositol [cytoplasm]. 1-(sn-glycero-3-phospho)-1D-myo-inositol transport, cell envelope-cytoplasm, no gene assigned. Modeling reaction required for intercellular transport, gene unknown
- sn-glycero-3-phosphocholine [extracellular] <=> sn-glycero-3-phosphocholine [cytoplasm]. glycero-3-phosphocholine transport, encoded by YALI0D08382g. PMID 15145930. Reaction included due to bidirectional BLAST with S. cerevisiae gene, added by getModelFromHomology
- sn-glycero-3-phosphocholine [endoplasmic reticulum membrane] <=> sn-glycero-3-phosphocholine [cytoplasm]. sn-glycero-3-phosphocholine transport, ER membrane-cytoplasm, no gene assigned. Modeling reaction required for intercellular transport, gene unknown
- sn-glycero-3-phosphocholine [cell envelope] <=> sn-glycero-3-phosphocholine [cytoplasm]. sn-glycero-3-phosphocholine transport, cell envelope-cytoplasm, no gene assigned. Modeling reaction required for intercellular transport, gene unknown
- H+ [extracellular] + L-glycine [extracellular] <=> H+ [cytoplasm] + L-glycine [cytoplasm]. glycine transport, encoded by YALI0B09537g or YALI0B16522g or YALI0B19492g or YALI0B19800g or YALI0C00451g or YALI0C09889g or YALI0C17237g or YALI0D15422g or YALI0E10219g or YALI0F19866g. PMID 9573211. Reaction included due to orthology and bidirectional BLAST with S. cerevisiae gene, added by getModelFromHomology
- L-glycine [cytoplasm] <=> L-glycine [mitochondrion]. glycine transport, no gene assigned. Modeling reaction required for intercellular transport, gene unknown
- glycogen [cytoplasm] => glycogen [vacuole]. glycogen vacuolar 'transport' via autophagy, no gene assigned. PMID 11486014. Modeling reaction required for intercellular transport, gene unknown
- GDP [mitochondrion] + GTP [cytoplasm] + H+ [cytoplasm] => GDP [cytoplasm] + GTP [mitochondrion] + H+ [mitochondrion]. GTP/GDP translocase, encoded by YALI0C14498g. PMID 14998997. Reaction included due to orthology and bidirectional BLAST with S. cerevisiae gene, added by getModelFromHomology
- guanine [extracellular] + H+ [extracellular] <=> guanine [cytoplasm] + H+ [cytoplasm]. guanine transport, encoded by YALI0D07392g or YALI0F30569g. Reaction included due to orthology with S. cerevisiae gene, added by getModelFromHomology
- guanine [cytoplasm] <=> guanine [mitochondrion]. guanine transport, no gene assigned. Modeling reaction required for intercellular transport, gene unknown
- H+ [extracellular] + myo-inositol [extracellular] => H+ [cytoplasm] + myo-inositol [cytoplasm]. inositol transport, encoded by YALI0F23903g. Reaction included due to orthology and bidirectional BLAST with S. cerevisiae gene, added by getModelFromHomology
- myo-inositol [cytoplasm] <=> myo-inositol [endoplasmic reticulum membrane]. myo-inositol transport, cytoplasm-ER membrane, no gene assigned. Modeling reaction required for intercellular transport, gene unknown
- iron [cytoplasm] => iron [mitochondrion]. iron (II) transport, no gene assigned. PMID 9660806. Modeling reaction required for intercellular transport, gene unknown
- isoamyl acetate [cytoplasm] => isoamyl acetate [extracellular]. isoamyl acetate transport, no gene assigned. PMID 10653746. Modeling reaction required for intercellular transport, gene unknown
- isobutyl acetate [cytoplasm] => isobutyl acetate [extracellular]. isobutyl acetate transport, no gene assigned. PMID 10653746. Modeling reaction required for intercellular transport, gene unknown
- isopentenyl diphosphate [cytoplasm] <=> isopentenyl diphosphate [mitochondrion]. isopentenyl diphosphate transport, no gene assigned. PMID 11583838. Modeling reaction required for intercellular transport, gene unknown
- H+ [extracellular] + L-alanine [extracellular] <=> H+ [cytoplasm] + L-alanine [cytoplasm]. L-alanine transport, encoded by YALI0B09537g or YALI0B16522g or YALI0B19492g or YALI0B19800g or YALI0C00451g or YALI0C09889g or YALI0C17237g or YALI0D15422g or YALI0E10219g or YALI0F19866g. PMID 7495881, 9489675. Reaction included due to orthology and bidirectional BLAST with S. cerevisiae gene, added by getModelFromHomology
- H+ [extracellular] + L-arginine [extracellular] <=> H+ [cytoplasm] + L-arginine [cytoplasm]. L-arganine transport, encoded by YALI0B16522g or YALI0B19338g or YALI0B19492g or YALI0B19800g or YALI0C00451g or YALI0C09889g or YALI0C17237g or YALI0E10219g or YALI0F19866g. Reaction included due to orthology with S. cerevisiae gene, added by getModelFromHomology
- H+ [cytoplasm] + L-arginine [cytoplasm] => H+ [mitochondrion] + L-arginine [mitochondrion]. arginine transport, no gene assigned. PMID 9874237. Modeling reaction required for intercellular transport, gene unknown
- H+ [extracellular] + L-asparagine [extracellular] <=> H+ [cytoplasm] + L-asparagine [cytoplasm]. L-asparagine transport, encoded by YALI0B16522g or YALI0B19492g or YALI0B19800g or YALI0C00451g or YALI0C09889g or YALI0C17237g or YALI0D15422g or YALI0E10219g or YALI0F19866g. PMID 8660458. Reaction included due to orthology with S. cerevisiae gene, added by getModelFromHomology
- H+ [vacuole] + L-asparagine [cytoplasm] => H+ [cytoplasm] + L-asparagine [vacuole]. L-asparagine transport, encoded by YALI0F30063g. PMID 11274162. Reaction included due to orthology and bidirectional BLAST with S. cerevisiae gene, added by getModelFromHomology
- L-asparagine [cytoplasm] => L-asparagine [mitochondrion]. asparagine transport, no gene assigned. Modeling reaction required for intercellular transport, gene unknown
- H+ [vacuole] + L-aspartate [vacuole] => H+ [cytoplasm] + L-aspartate [cytoplasm]. L-aspartate transport, encoded by YALI0D11836g. PMID 11274162. Reaction included due to orthology and bidirectional BLAST with S. cerevisiae gene, added by getModelFromHomology
- H+ [extracellular] + L-aspartate [extracellular] <=> H+ [cytoplasm] + L-aspartate [cytoplasm]. L-aspartate transport, encoded by YALI0B16522g or YALI0B19492g or YALI0B19800g or YALI0C00451g or YALI0C09889g or YALI0C17237g or YALI0D15422g or YALI0E10219g or YALI0E20713g or YALI0F19866g. Reaction included due to orthology with S. cerevisiae gene, added by getModelFromHomology
- L-aspartate [cytoplasm] + L-glutamate [peroxisome] <=> L-glutamate [cytoplasm] + L-aspartate [peroxisome]. aspartate-glutamate transporter, no gene assigned. Modeling reaction required for intercellular transport, gene unknown
- L-aspartate [mitochondrion] + L-glutamate [cytoplasm] => L-aspartate [cytoplasm] + L-glutamate [mitochondrion]. aspartate-glutamate transporter, encoded by YALI0D26147g. PMID 14622413. Reaction included due to orthology and bidirectional BLAST with S. cerevisiae gene, added by getModelFromHomology
- L-glutamate [cytoplasm] => L-glutamate [mitochondrion]. L-glutamate transport, encoded by YALI0D26147g. PMID 14622413. Reaction included due to orthology and bidirectional BLAST with S. cerevisiae gene, added by getModelFromHomology
- H+ [extracellular] + L-glutamate [extracellular] <=> H+ [cytoplasm] + L-glutamate [cytoplasm]. L-glutamate transport, encoded by YALI0B16522g or YALI0B19492g or YALI0B19800g or YALI0C00451g or YALI0C09889g or YALI0C17237g or YALI0D15422g or YALI0E10219g or YALI0E20713g or YALI0F19866g. Reaction included due to orthology with S. cerevisiae gene, added by getModelFromHomology
- L-glutamate [cytoplasm] <=> L-glutamate [nucleus]. L-glutamate transport, no gene assigned. Modeling reaction required for intercellular transport, gene unknown
- (R)-carnitine [extracellular] <=> (R)-carnitine [cytoplasm]. L-carnitine transport, encoded by YALI0C07678g. Reaction included due to orthology and bidirectional BLAST with S. cerevisiae gene, added by getModelFromHomology
- (R)-carnitine [cytoplasm] => (R)-carnitine [peroxisome]. carnitine transport, no gene assigned. Modeling reaction required for intercellular transport, gene unknown
- (R)-carnitine [cytoplasm] + O-acetylcarnitine [peroxisome] => (R)-carnitine [peroxisome] + O-acetylcarnitine [cytoplasm]. carnitine-acetylcarnitine carrier, no gene assigned. Modeling reaction required for intercellular transport, gene unknown
- (R)-carnitine [mitochondrion] + O-acetylcarnitine [cytoplasm] => (R)-carnitine [cytoplasm] + O-acetylcarnitine [mitochondrion]. carnithine-acetylcarnithine carrier, encoded by YALI0C02431g. Reaction included due to orthology and bidirectional BLAST with S. cerevisiae gene, added by getModelFromHomology
- O-acetylcarnitine [cytoplasm] => O-acetylcarnitine [mitochondrion]. O-acetylcarnintine transport into mitochondria, no gene assigned. Modeling reaction required for intercellular transport, gene unknown
- H+ [extracellular] + L-cysteine [extracellular] <=> H+ [cytoplasm] + L-cysteine [cytoplasm]. L-cystine transport, encoded by YALI0B16522g or YALI0B19492g or YALI0B19800g or YALI0C09889g or YALI0C17237g or YALI0E10219g or YALI0F19866g. PMID 9573211. Reaction included due to orthology and bidirectional BLAST with S. cerevisiae gene, added by getModelFromHomology
- H+ [vacuole] + L-glutamate [vacuole] => H+ [cytoplasm] + L-glutamate [cytoplasm]. L-glutamate transport, encoded by YALI0D11836g. PMID 11274162. Reaction included due to orthology and bidirectional BLAST with S. cerevisiae gene, added by getModelFromHomology
- H+ [extracellular] + L-glutamine [extracellular] <=> H+ [cytoplasm] + L-glutamine [cytoplasm]. L-glutamine transport, encoded by YALI0B16522g or YALI0B19492g or YALI0B19800g or YALI0C00451g or YALI0C09889g or YALI0C17237g or YALI0D15422g or YALI0E10219g or YALI0F19866g. Reaction included due to orthology with S. cerevisiae gene, added by getModelFromHomology
- H+ [vacuole] + L-glutamine [cytoplasm] => H+ [cytoplasm] + L-glutamine [vacuole]. L-glutamine transport, encoded by YALI0F30063g. PMID 11274162. Reaction included due to orthology and bidirectional BLAST with S. cerevisiae gene, added by getModelFromHomology
- L-glutamine [cytoplasm] <=> L-glutamine [nucleus]. L-glutamine transport, no gene assigned. Modeling reaction required for intercellular transport, gene unknown
- H+ [extracellular] + L-histidine [extracellular] <=> H+ [cytoplasm] + L-histidine [cytoplasm]. L-histidine transport, encoded by YALI0B16522g or YALI0B19492g or YALI0B19800g or YALI0C09889g or YALI0C17237g or YALI0E10219g or YALI0F19866g. Reaction included due to orthology and bidirectional BLAST with S. cerevisiae gene, added by getModelFromHomology
- L-histidine + S-adenosyl-L-methionine => H+ + N(pros)-methyl-L-histidine + S-adenosyl-L-homocysteine in the cytoplasm. hnRNP arginine N-methyltransferase (EC 2.1.1.-), encoded by YALI0E18282g. PMID 8647869. Reaction included due to orthology and bidirectional BLAST with S. cerevisiae gene, added by getModelFromHomology
- S-adenosyl-L-homocysteine [cytoplasm] <=> S-adenosyl-L-homocysteine [mitochondrion]. S-adenosyl-L-homocysteine transport, no gene assigned. Modeling reaction required for intercellular transport, gene unknown
- S-adenosyl-L-homocysteine [cytoplasm] <=> S-adenosyl-L-homocysteine [endoplasmic reticulum membrane]. S-adenosyl-L-homocysteine transport, cytoplasm-ER membrane, no gene assigned. Modeling reaction required for intercellular transport, gene unknown
- L-histidine [cytoplasm] => L-histidine [mitochondrion]. L-histidine transport, mitochondrial, no gene assigned. Modeling reaction required for intercellular transport, gene unknown
- H+ [extracellular] + L-isoleucine [extracellular] <=> H+ [cytoplasm] + L-isoleucine [cytoplasm]. L-isoleucine transport, encoded by YALI0B16522g or YALI0B19492g or YALI0B19800g or YALI0C09889g or YALI0C17237g or YALI0E10219g or YALI0F19866g. Reaction included due to orthology and bidirectional BLAST with S. cerevisiae gene, added by getModelFromHomology
- H+ [vacuole] + L-isoleucine [cytoplasm] => H+ [cytoplasm] + L-isoleucine [vacuole]. L-isoleucine transport, encoded by YALI0F30063g. PMID 11274162. Reaction included due to orthology and bidirectional BLAST with S. cerevisiae gene, added by getModelFromHomology
- (S)-lactate [extracellular] + H+ [extracellular] => (S)-lactate [cytoplasm] + H+ [cytoplasm]. L-lactate transport, encoded by YALI0C15488g or YALI0C21406g or YALI0D20108g or YALI0D24607g or YALI0E32901g. PMID 10198029.
- (S)-lactate [cytoplasm] <=> (S)-lactate [mitochondrion]. L-lactate transport, encoded by YALI0C15488g or YALI0C21406g or YALI0D20108g or YALI0D24607g or YALI0E32901g. PMID 17761666.
- H+ [extracellular] + L-leucine [extracellular] <=> H+ [cytoplasm] + L-leucine [cytoplasm]. L-leucine transport, encoded by YALI0B16522g or YALI0B19492g or YALI0B19800g or YALI0C09889g or YALI0C17237g or YALI0E10219g or YALI0F19866g. Reaction included due to orthology and bidirectional BLAST with S. cerevisiae gene, added by getModelFromHomology